bin1 (pavan-kumar-s/community_modelling): streptomycin biosynthesis
Organism: an organism or community that the file does not name
7 reactions and 5 genes.

1. alpha-D-Glucose 1-phosphate 1,6-phosphomutase, EC 5.4.2.2, 2.7.5.1
   Glucose-1-phosphate <=> D-glucose-6-phosphate  (cytosol)
   Genes: NODE_1_293277_294629

2. D-Ribose 1,5-phosphomutase, EC 5.4.2.7, 2.7.5.6
   Ribose 1-phosphate <=> ribose-5-phosphate  (cytosol)
   Genes: NODE_1_293277_294629 or NODE_5_105363_106583

3. myo-Inositol:NAD+ 2-oxidoreductase, EC 1.1.1.18
   NAD + L-Inositol <=> H+ + NADH + 2-Inosose  (cytosol)
   Genes: NODE_1_340205_341209 or NODE_7_279368_280375

4. Streptomycin-6-phosphate phosphohydrolase, EC 3.1.3.39
   H2O + Streptomycin 6-phosphate => Phosphate + H+ + Streptomycin  (cytosol)
   Genes: NODE_3_110507_111919

5. alpha-D-Hexose 1-phosphate 1,6-phosphomutase, EC 5.4.2.2, 2.7.5.1
   alpha-D-Hexose 1-phosphate <=> alpha-D-Hexose 6-phosphate  (cytosol)
   Genes: NODE_1_293277_294629

6. alpha-D-glucose 1,6-phosphomutase, EC 5.4.2.2, 2.7.5.1
   Glucose-1-phosphate <=> beta-D-Glucose 6-phosphate  (cytosol)
   Genes: NODE_1_293277_294629

7. D-Ribose 1,5-phosphomutase, EC 5.4.2.7, 2.7.5.6
   Ribose 1-phosphate <=> alpha-D-Ribose 5-phosphate  (cytosol)
   Genes: NODE_1_293277_294629 or NODE_5_105363_106583